Purine catabolism in Subdoligranulum variabile DSM 15176
Subsystem of Subdoligranulum variabile DSM 15176 (cgj-tang/MAMBO_MCMC_run), a genome-scale metabolic model of Subdoligranulum variabile DSM 15176. It holds 5 reactions and 6 genes.
The model file names no subsystems; reactions are grouped by the subsystem or pathway that their identifiers have in BiGG, VMH, KEGG or MetaCyc, so a group may be only a fragment of its pathway.

- 5-amino-1-(5-phospho-D-ribosyl)imidazole-4-carboxylate + H+ -> 5-amino-1-(5-phospho-D-ribosyl)imidazole + CO2 in the cytosol. 5aizc decarboxylase (EC 4.1.1.21), encoded by 0000000.0.peg.1092 or 0000000.0.peg.4265.
- 5-Hydroxy-2-oxo-4-ureido-2,5-dihydro-1H-imidazole-5-carboxylate + H+ -> (R)-Allantoin + CO2 in the cytosol. R06605 (unclear reaction, KEGG), no gene assigned.
- 5-Hydroxy-2-oxo-4-ureido-2,5-dihydro-1H-imidazole-5-carboxylate + H+ -> Allantoin + CO2 in the cytosol. 2-oxo-4-hydroxy-4-carboxy-5-ureidoimidazoline decarboxylase (EC 4.1.1.97), no gene assigned.
- 5-Hydroxyisourate + H2O <-> Allantoin + CO2 in the cytosol. RE3352 (EC 1.1.1.184), no gene assigned.
- Diphosphate + Xanthosine 5'-phosphate <-> 5-Phospho-alpha-D-ribose 1-diphosphate + Xanthine in the cytosol. Xanthine phosphoribosyltransferase, reversible (EC 2.4.2.22, 2.4.2.8), encoded by 0000000.0.peg.3757 or 0000000.0.peg.3809 or 0000000.0.peg.621 or 0000000.0.peg.674.

Genes: 0000000.0.peg.1092, 0000000.0.peg.4265, 0000000.0.peg.3757, 0000000.0.peg.3809, 0000000.0.peg.621, 0000000.0.peg.674